One subsystem of Lactobacillus pentosus strain FL0421 (Tjmoutinho/Lactobacillus), a genome-scale metabolic model of Lactiplantibacillus pentosus: 5 reactions and 6 genes.
The model file names no subsystems; reactions are grouped by the subsystem or pathway that their identifiers have in BiGG, VMH, KEGG or MetaCyc, so a group may be only a fragment of its pathway.

- dTDPglucose -> H2O + dTDP-4-oxo-6-deoxy-D-glucose in the cytosol. dTDPglucose 4,6-hydro-lyase (EC 4.2.1.46), encoded by 1589_._8_._peg_._1745.
- H2O + Inositol 3-phosphate -> Phosphate + L-Inositol in the cytosol. 1D-myo-Inositol 3-phosphate phosphohydrolase (EC 3.1.3.25), encoded by 1589_._8_._peg_._1154.
- NAD + L-Inositol <-> NADH + H+ + 2-Inosose in the cytosol. myo-Inositol:NAD+ 2-oxidoreductase (EC 1.1.1.18), encoded by 1589_._8_._peg_._656.
- ATP + Streptomycin <-> ADP + Streptomycin 6-phosphate in the cytosol. ATP:streptomycin 6-phosphotransferase (EC 2.7.1.72), encoded by 1589_._8_._peg_._1919 or 1589_._8_._peg_._3464.
- ATP + D-Glucose <-> ADP + H+ + D-glucose-6-phosphate in the cytosol. ATP:D-glucose 6-phosphotransferase (EC 2.7.1.1, 2.7.1.2), encoded by 1589_._8_._peg_._1663.

Subsystem: Streptomycin biosynthesis